Purine and Pyrimidine Biosynthesis in Escherichia coli str. K-12 substr. MG1655
Subsystem of reducedModel-iJO-EX_xyl-D(e)-aerobic (zakandrewking/optSwap), a genome-scale metabolic model of Escherichia coli str. K-12 substr. MG1655. It holds 25 reactions and 22 genes.

1. aspartate carbamoyltransferase (ASPCT), EC 2.1.3.2
   L-Aspartate + Carbamoyl phosphate -> N-Carbamoyl-L-aspartate + H+ + Phosphate  (cytosol)
   Genes: (pyrI [b4244] and pyrB [b4245]) or pyrB [b4245]

2. dihydroorotase (DHORTS), EC 3.5.2.3
   N-Carbamoyl-L-aspartate + H+ -> (S)-Dihydroorotate + H2O  (cytosol)
   Genes: pyrC [b1062]

3. dihydoorotic acid dehydrogenase (quinone8) (DHORD2)
   (S)-Dihydroorotate + Ubiquinone-8 -> Orotate + Ubiquinol-8  (cytosol)
   Genes: pyrD [b0945]

4. orotate phosphoribosyltransferase (ORPT), EC 2.4.2.10
   Orotate + 5-Phospho-alpha-D-ribose 1-diphosphate -> Orotidine 5'-phosphate + Diphosphate  (cytosol)
   Genes: pyrE [b3642]

5. orotidine-5'-phosphate decarboxylase (OMPDC), EC 4.1.1.23
   H+ + Orotidine 5'-phosphate -> CO2 + UMP  (cytosol)
   Genes: pyrF [b1281]

6. dihydroorotic acid (menaquinone-8) (DHORD5)
   (S)-Dihydroorotate + Menaquinone 8 -> Menaquinol 8 + Orotate  (cytosol)
   Genes: pyrD [b0945]

7. Fumarate dependent DHORD (DHORDfum), EC 1.3.98.1
   (S)-Dihydroorotate + Fumarate -> Orotate + Succinate  (cytosol)

8. CTP synthase (glutamine) (CTPS2), EC 6.3.4.2
   ATP + L-Glutamine + H2O + UTP -> ADP + CTP + L-Glutamate + 2 H+ + Phosphate  (cytosol)
   Genes: pyrG [b2780]

9. glutamine phosphoribosyldiphosphate amidotransferase (GLUPRT), EC 2.4.2.14
   L-Glutamine + H2O + 5-Phospho-alpha-D-ribose 1-diphosphate -> L-Glutamate + Diphosphate + 5-Phospho-beta-D-ribosylamine  (cytosol)
   Genes: purF [b2312]

10. phosphoribosylglycinamide synthase (PRAGSr), EC 6.3.4.13
   ATP + Glycine + 5-Phospho-beta-D-ribosylamine -> ADP + N1-(5-Phospho-D-ribosyl)glycinamide + H+ + Phosphate  (cytosol)
   Genes: purD [b4005]

11. phosphoribosylglycinamide formyltransferase (GARFT), EC 2.1.2.2
   10-Formyltetrahydrofolate + N1-(5-Phospho-D-ribosyl)glycinamide <-> N2-Formyl-N1-(5-phospho-D-ribosyl)glycinamide + H+ + 5,6,7,8-Tetrahydrofolate  (cytosol)
   Genes: purN [b2500]

12. phosphoribosylformylglycinamidine synthase (PRFGS), EC 6.3.5.3
   ATP + N2-Formyl-N1-(5-phospho-D-ribosyl)glycinamide + L-Glutamine + H2O -> ADP + 2-(Formamido)-N1-(5-phospho-D-ribosyl)acetamidine + L-Glutamate + H+ + Phosphate  (cytosol)
   Genes: purL [b2557]

13. phosphoribosylaminoimidazole synthase (PRAIS), EC 6.3.3.1
   ATP + 2-(Formamido)-N1-(5-phospho-D-ribosyl)acetamidine -> ADP + 5-amino-1-(5-phospho-D-ribosyl)imidazole + 2 H+ + Phosphate  (cytosol)
   Genes: purM [b2499]

14. phosphoribosylaminoimidazole carboxylase (AIRC2), EC 6.3.4.18
   5-amino-1-(5-phospho-D-ribosyl)imidazole + ATP + Bicarbonate -> 5-phosphoribosyl-5-carboxyaminoimidazole + ADP + H+ + Phosphate  (cytosol)
   Genes: purK [b0522]

15. phosphoribosylaminoimidazole carboxylase (mutase rxn) (AIRC3), EC 5.4.99.18
   5-phosphoribosyl-5-carboxyaminoimidazole -> 5-amino-1-(5-phospho-D-ribosyl)imidazole-4-carboxylate  (cytosol)
   Genes: purE [b0523]

16. phosphoribosylaminoimidazolesuccinocarboxamide synthase (PRASCSi), EC 6.3.2.6
   5-amino-1-(5-phospho-D-ribosyl)imidazole-4-carboxylate + L-Aspartate + ATP -> (S)-2-[5-Amino-1-(5-phospho-D-ribosyl)imidazole-4-carboxamido]succinate + ADP + H+ + Phosphate  (cytosol)
   Genes: purC [b2476]

17. adenylosuccinate lyase (ADSL2r), EC 4.3.2.2
   (S)-2-[5-Amino-1-(5-phospho-D-ribosyl)imidazole-4-carboxamido]succinate -> 5-Amino-1-(5-Phospho-D-ribosyl)imidazole-4-carboxamide + Fumarate  (cytosol)
   Genes: purB [b1131]

18. phosphoribosylaminoimidazolecarboxamide formyltransferase (AICART), EC 2.1.2.3
   10-Formyltetrahydrofolate + 5-Amino-1-(5-Phospho-D-ribosyl)imidazole-4-carboxamide -> 5-Formamido-1-(5-phospho-D-ribosyl)imidazole-4-carboxamide + 5,6,7,8-Tetrahydrofolate  (cytosol)
   Genes: purH [b4006]

19. IMP cyclohydrolase (IMPC), EC 2.1.2.3, 3.5.4.10
   5-Formamido-1-(5-phospho-D-ribosyl)imidazole-4-carboxamide -> H2O + IMP  (cytosol)
   Genes: purH [b4006]

20. adenylosuccinate synthase (ADSS), EC 6.3.4.4
   L-Aspartate + GTP + IMP -> N6-(1,2-Dicarboxyethyl)-AMP + GDP + 2 H+ + Phosphate  (cytosol)
   Genes: purA [b4177]

21. adenylsuccinate lyase (ADSL1r), EC 4.3.2.2
   N6-(1,2-Dicarboxyethyl)-AMP -> AMP + Fumarate  (cytosol)
   Genes: purB [b1131]

22. IMP dehydrogenase (IMPD), EC 1.1.1.205
   H2O + IMP + NAD+ -> H+ + NADH + Xanthosine 5'-phosphate  (cytosol)
   Genes: guaB [b2508]

23. GMP synthase (GMPS2), EC 6.3.5.2
   ATP + L-Glutamine + H2O + Xanthosine 5'-phosphate -> AMP + L-Glutamate + GMP + 2 H+ + Diphosphate  (cytosol)
   Genes: guaA [b2507]

24. GMP reductase (GMPR), EC 1.7.1.7
   GMP + 2 H+ + NADPH -> IMP + NADP+ + Ammonium  (cytosol)
   Genes: guaC [b0104]

25. GAR transformylase-T (GART), EC 2.1.2, 2.1.2.-
   ATP + Formate + N1-(5-Phospho-D-ribosyl)glycinamide -> ADP + N2-Formyl-N1-(5-phospho-D-ribosyl)glycinamide + H+ + Phosphate  (cytosol)
   Genes: purT [b1849]